# Lysine degradation - Bradyrhizobium sp. I71
KEGG pathway brai00310
Organism: Bradyrhizobium sp. I71 (Prokaryotes > Bacteria > Alphaproteobacteria > Bradyrhizobium)
Derived from the reference map by orthology, which does not show that the pathway is active here.
Only part of this genome's gene assignments is listed here.
Class: Metabolism > Amino acid metabolism

Reactions:
  [Dihydrolipoyllysine-residue succinyltransferase] S-glutaryldihydrolipoyllysine => Glutaryl-CoA. Glutaryl-CoA + Enzyme N6-(dihydrolipoyl)lysine <=> CoA + [Dihydrolipoyllysine-residue succinyltransferase] S-glutaryldihydrolipoyllysine (R02571, EC 2.3.1.61). Catalysed by 2-oxoglutarate dehydrogenase E2 component (dihydrolipoamide succinyltransferase): odhB (FJV43_17755).
